Terpenoid backbone biosynthesis in Corynebacterium kroppenstedtii DSM 44385
Subsystem of AGORA 1.03 Corynebacterium kroppenstedtii DSM 44385, a genome-scale metabolic model of Corynebacterium kroppenstedtii DSM 44385. It holds 15 reactions and 2 genes.

1. 1-deoxy-D-xylulose 5-phosphate synthase (DXPS), EC 2.2.1.7
   Glyceraldehyde 3-phosphate + H+ + pyruvate → CO2 + 1-deoxy-D-xylulose 5-phosphate  (cytosol)

2. 1-deoxy-D-xylulose reductoisomerase (DXPRIi), EC 1.1.1.267
   1-deoxy-D-xylulose 5-phosphate + H+ + NADPH → 2-C-methyl-D-erythritol 4-phosphate + NADP+  (cytosol)

3. 2-C-methyl-D-erythritol 4-phosphate cytidylyltransferase (MEPCT), EC 2.7.7.60
   2-C-methyl-D-erythritol 4-phosphate + CTP + H+ → 4-(cytidine 5-diphospho)-2-C-methyl-D-erythritol + Diphosphate  (cytosol)

4. 4-(cytidine 5-diphospho)-2-C-methyl-D-erythritol kinase (CDPMEK), EC 2.7.1.148
   4-(cytidine 5-diphospho)-2-C-methyl-D-erythritol + ATP → 2-phospho-4-(cytidine 5-diphospho)-2-C-methyl-D-erythritol + ADP + H+  (cytosol)

5. 2-C-methyl-D-erythritol 2,4-cyclodiphosphate synthase (MECDPS), EC 4.6.1.12
   2-phospho-4-(cytidine 5-diphospho)-2-C-methyl-D-erythritol → 2-C-methyl-D-erythritol 2,4-cyclodiphosphate + CMP  (cytosol)

6. 2C-methyl-D-erythritol 2,4 cyclodiphosphate dehydratase (MECDPDH2)
   2-C-methyl-D-erythritol 2,4-cyclodiphosphate + NADH → 1-hydroxy-2-methyl-2-(E)-butenyl 4-diphosphate + H2O + NAD+  (cytosol)

7. 1-hydroxy-2-methyl-2-(E)-butenyl 4-diphosphate reductase (dmpp) (DMPPS), EC 1.17.1.2
   1-hydroxy-2-methyl-2-(E)-butenyl 4-diphosphate + H+ + NADH → Dimethylallyl diphosphate + H2O + NAD+  (cytosol)

8. geranylgeranyltransferase (GGT)
   2 2-trans,6-trans,10-trans-geranylgeranyl diphosphate(3-) ⇌ Prephytoene diphosphate + Diphosphate  (cytosol)
   Genes: g.2752.peg.259

9. geranylgeranyltransferase (PPHTDK)
   Prephytoene diphosphate ⇌ Phytoene + Diphosphate  (cytosol)
   Genes: g.2752.peg.259

10. geranylgeranyltransferase (PPHTDT)
   Prephytoene diphosphate ⇌ 15-cis-Phytoene + Diphosphate  (cytosol)
   Genes: g.2752.peg.259

11. geranylgeranyltranstransferase (GGTT), EC 2.5.1.81
   2-trans,6-trans,10-trans-geranylgeranyl diphosphate(3-) + Isopentenyl diphosphate → all-trans-Pentaprenyl diphosphate + Diphosphate  (cytosol)
   Genes: g.2752.peg.1722

12. trans-pentaprenyltranstransferase (PPTT), EC 2.5.1.-
   Isopentenyl diphosphate + all-trans-Pentaprenyl diphosphate → all-trans-Hexaprenyl diphosphate + Diphosphate  (cytosol)
   Genes: g.2752.peg.1722

13. trans-hexaprenyltranstransferase (HEXTT), EC 2.5.1.-
   all-trans-Hexaprenyl diphosphate + Isopentenyl diphosphate → all-trans-Heptaprenyl diphosphate + Diphosphate  (cytosol)
   Genes: g.2752.peg.1722

14. all-trans-Heptaprenyltransferase (HETT)
   all-trans-Heptaprenyl diphosphate + Isopentenyl diphosphate → all-trans-Octaprenyl diphosphate + Diphosphate  (cytosol)
   Genes: g.2752.peg.1722

15. prenyl transferase (PREN)
   Farnesyl diphosphate + 4 Isopentenyl diphosphate → all-trans-Heptaprenyl diphosphate + 4 Diphosphate  (cytosol)